A KEGG organism pathway
Organism: Methanosarcina mazei S-6 (Prokaryotes > Archaea > Methanobacteriota > Methanosarcina)
Genes are placed on KEGG's reference pathway by orthology. The organism may not use every step.

Reactions
* Acetoacetyl-[acp] <=> (3R)-3-Hydroxybutanoyl-[acyl-carrier protein]. (3R)-3-Hydroxybutanoyl-[acyl-carrier protein] + NADP+ <=> Acetoacetyl-[acp] + NADPH + H+ (R04533, EC 1.1.1.100). Catalysed by 3-oxoacyl-[acyl-carrier protein] reductase: MSMAS_1459.
* 3-Oxohexanoyl-[acp] <=> (3R)-3-Hydroxyhexanoyl-[acyl-carrier protein]. (3R)-3-Hydroxyhexanoyl-[acyl-carrier protein] + NADP+ <=> 3-Oxohexanoyl-[acp] + NADPH + H+ (R04953, EC 1.1.1.100). Catalysed by 3-oxoacyl-[acyl-carrier protein] reductase: MSMAS_1459.
* 3-Oxooctanoyl-[acp] <=> (3R)-3-Hydroxyoctanoyl-[acyl-carrier protein]. (3R)-3-Hydroxyoctanoyl-[acyl-carrier protein] + NADP+ <=> 3-Oxooctanoyl-[acp] + NADPH + H+ (R04536, EC 1.1.1.100). Catalysed by 3-oxoacyl-[acyl-carrier protein] reductase: MSMAS_1459.
* 3-Oxodecanoyl-[acp] <=> (3R)-3-Hydroxydecanoyl-[acyl-carrier protein]. (3R)-3-Hydroxydecanoyl-[acyl-carrier protein] + NADP+ <=> 3-Oxodecanoyl-[acp] + NADPH (R04534, EC 1.1.1.100). Catalysed by 3-oxoacyl-[acyl-carrier protein] reductase: MSMAS_1459.
* 3-Oxododecanoyl-[acp] <=> (3R)-3-Hydroxydodecanoyl-[acyl-carrier protein]. (3R)-3-Hydroxydodecanoyl-[acyl-carrier protein] + NADP+ <=> 3-Oxododecanoyl-[acp] + NADPH + H+ (R04964, EC 1.1.1.100). Catalysed by 3-oxoacyl-[acyl-carrier protein] reductase: MSMAS_1459.
* 3-Oxotetradecanoyl-[acp] <=> (3R)-3-Hydroxytetradecanoyl-[acyl-carrier protein]. (3R)-3-Hydroxytetradecanoyl-[acyl-carrier protein] + NADP+ <=> 3-Oxotetradecanoyl-[acp] + NADPH + H+ (R04566, EC 1.1.1.100). Catalysed by 3-oxoacyl-[acyl-carrier protein] reductase: MSMAS_1459.
* 3-Oxohexadecanoyl-[acp] <=> (3R)-3-Hydroxypalmitoyl-[acyl-carrier protein]. (3R)-3-Hydroxypalmitoyl-[acyl-carrier protein] + NADP+ <=> 3-Oxohexadecanoyl-[acp] + NADPH + H+ (R04543, EC 1.1.1.100). Catalysed by 3-oxoacyl-[acyl-carrier protein] reductase: MSMAS_1459.
* 3-Oxoacyl-[acyl-carrier protein] <=> (3R)-3-Hydroxyacyl-[acyl-carrier protein]. (3R)-3-Hydroxyacyl-[acyl-carrier protein] + NADP+ <=> 3-Oxoacyl-[acyl-carrier protein] + NADPH + H+ (R02767, EC 1.1.1.100). Catalysed by 3-oxoacyl-[acyl-carrier protein] reductase: MSMAS_1459.
* 3-Oxostearoyl-[acp] <=> (3R)-3-Hydroxyoctadecanoyl-[acyl-carrier protein]. 3-Oxostearoyl-[acp] + NADPH + H+ <=> (3R)-3-Hydroxyoctadecanoyl-[acyl-carrier protein] + NADP+ (R07763, EC 1.1.1.100). Catalysed by 3-oxoacyl-[acyl-carrier protein] reductase: MSMAS_1459.

This pathway is Fatty acid biosynthesis - Methanosarcina mazei S-6.
KEGG pathway mmj00061
Class: Metabolism > Lipid metabolism
